One subsystem of metaCycRxns (SysBioChalmers/RAVEN), a genome-scale metabolic model of an organism or community that the file does not name: 5 reactions.

- Farnesyldiphosphate => (4aS,7aS,7bR)-3,6,6,7b-Tetramethyl-2,4,4a,5,6,7,7a,7b-octahydro-1H-cyclobuta[1,2-e]indene + PPi. (2E,6E)-farnesyl-diphosphate diphosphate-lyase (cyclizing, Delta6-protoilludene-forming) (EC 4.2.3.135), no gene assigned. PMID 21148562.
- (4aS,7aS,7bR)-3,6,6,7b-Tetramethyl-2,4,4a,5,6,7,7a,7b-octahydro-1H-cyclobuta[1,2-e]indene => 1,4,5-trihydroxy-delta2,3-protoilludene. RXN-18830, no gene assigned.
- 1,4,5-trihydroxy-delta2,3-protoilludene + Orsellinyl-ArmB => ACP + (2R,2aS,4aS,7aS,7bR)-2a-hydroxy-3-(hydroxymethyl)-6,6,7b-trimethyl-2,2a,4a,5,6,7,7a,7b-octahydro-1H-cyclobuta[e]inden-2-yl 2,4-dihydroxy-6-methylbenzoate. RXN-18829, no gene assigned.
- Acetyl-CoA + ACP + 3 Malonyl-CoA + 3 H+ => 3 CO2 + 4 CoA + Orsellinyl-ArmB + H2O. RXN-18828, no gene assigned.
- Cl- + (2R,2aS,4aS,7aS,7bR)-2a-hydroxy-3-(hydroxymethyl)-6,6,7b-trimethyl-2,2a,4a,5,6,7,7a,7b-octahydro-1H-cyclobuta[e]inden-2-yl 2,4-dihydroxy-6-methylbenzoate + FADH2 + O2 => 6'-chloromelleolide F + FAD + 2 H2O. RXN-18831, no gene assigned.

Subsystem: 6'-dechloromelleolide F biosynthesis